A KEGG organism pathway
Organism: Mycolicibacterium moriokaense (Prokaryotes > Bacteria > Actinomycetota > Mycolicibacterium) (part 9 of 10)
Derived from the reference map by orthology, which does not show that the pathway is active here.

[Further reactions]
- Pyridoxal phosphate <=> Pyridoxamine phosphate. Pyridoxamine phosphate + H2O + Oxygen <=> Pyridoxal phosphate + Ammonia + Hydrogen peroxide (R00277, EC 1.4.3.5). Catalysed by pyridoxamine 5'-phosphate oxidase: pdxH.
- D-Gluconic acid <=> D-Glucono-1,5-lactone. D-Glucono-1,5-lactone + H2O <=> D-Gluconic acid (R01519, EC 3.1.1.17). Catalysed by gluconolactonase: MMOR_19250.
- D-Gluconic acid <=> 6-Phospho-D-gluconate. ATP + D-Gluconic acid <=> ADP + 6-Phospho-D-gluconate (R01737, EC 2.7.1.12). Catalysed by gluconokinase: aroK (MMOR_35310).
- O-Phospho-L-serine <=> L-Cysteine. O-Phospho-L-serine + Hydrogen sulfide <=> L-Cysteine + Orthophosphate (R07274, EC 2.5.1.47). Catalysed by cysteine synthase: MMOR_10640.
- Thiamine <=> 5-(2-Hydroxyethyl)-4-methylthiazole + 4-Amino-5-hydroxymethyl-2-methylpyrimidine. Thiamine + H2O <=> 4-Amino-5-hydroxymethyl-2-methylpyrimidine + 5-(2-Hydroxyethyl)-4-methylthiazole + H+ (R02133, EC 3.5.99.2). Catalysed by thiaminase (transcriptional activator TenA): MMOR_06300.
- N-Formyl-4-amino-5-aminomethyl-2-methylpyrimidine <=> 4-Amino-5-aminomethyl-2-methylpyrimidine. N-Formyl-4-amino-5-aminomethyl-2-methylpyrimidine + H2O <=> 4-Amino-5-aminomethyl-2-methylpyrimidine + Formate (R11313, EC 3.5.1.-). Catalysed by formylaminopyrimidine deformylase / aminopyrimidine aminohydrolase: MMOR_06310.
- 4-Amino-5-aminomethyl-2-methylpyrimidine <=> 4-Amino-5-hydroxymethyl-2-methylpyrimidine. 4-Amino-5-aminomethyl-2-methylpyrimidine + H2O <=> 4-Amino-5-hydroxymethyl-2-methylpyrimidine + Ammonia (R09993, EC 3.5.99.2, 3.5.99.-). Catalysed by thiaminase (transcriptional activator TenA): MMOR_06300; formylaminopyrimidine deformylase / aminopyrimidine aminohydrolase: MMOR_06310.
- Tryptamine <=> Indole-3-acetaldehyde. Tryptamine + H2O + Oxygen <=> Indole-3-acetaldehyde + Ammonia + Hydrogen peroxide (R02173, EC 1.4.3.4). Catalysed by monoamine oxidase: MMOR_08500, MMOR_49680, MMOR_55320.
- Androstenedione <=> Androsta-1,4-diene-3,17-dione. Androstenedione + Acceptor <=> Androsta-1,4-diene-3,17-dione + Reduced acceptor (R09884, EC 1.3.99.4). Catalysed by 3-oxosteroid 1-dehydrogenase: ksdD (MMOR_12240), MMOR_23060, MMOR_26630, MMOR_47180.
- Androsta-1,4-diene-3,17-dione <=> 9alpha-Hydroxyandrosta-1,4-diene-3,17-dione. Androsta-1,4-diene-3,17-dione + 2 Reduced ferredoxin + 2 H+ + Oxygen <=> 9alpha-Hydroxyandrosta-1,4-diene-3,17-dione + 2 Oxidized ferredoxin + H2O (R09860, EC 1.14.15.30). Catalysed by 3-ketosteroid 9alpha-monooxygenase subunit A: kshA (MMOR_12370), MMOR_26640, MMOR_44820, MMOR_45300; 3-ketosteroid 9alpha-monooxygenase subunit B: MMOR_10320, kshB (MMOR_11730).
- 3-Hydroxy-9,10-secoandrosta-1,3,5(10)-triene-9,17-dione <=> 3,4-Dihydroxy-9,10-secoandrosta-1,3,5(10)-triene-9,17-dione. 3-Hydroxy-9,10-secoandrosta-1,3,5(10)-triene-9,17-dione + Reduced FMN + Oxygen <=> 3,4-Dihydroxy-9,10-secoandrosta-1,3,5(10)-triene-9,17-dione + FMN + H2O (R09819, EC 1.14.14.12). Catalysed by 3-hydroxy-9,10-secoandrosta-1,3,5(10)-triene-9,17-dione monooxygenase: MMOR_11740, MMOR_26810, MMOR_49310; 3-hydroxy-9,10-secoandrosta-1,3,5(10)-triene-9,17-dione monooxygenase reductase component: MMOR_11770.
- 3,4-Dihydroxy-9,10-secoandrosta-1,3,5(10)-triene-9,17-dione <=> 3-Hydroxy-5,9,17-trioxo-4,5:9,10-disecoandrosta-1(10),2-dien-4-oate. 3,4-Dihydroxy-9,10-secoandrosta-1,3,5(10)-triene-9,17-dione + Oxygen <=> 3-Hydroxy-5,9,17-trioxo-4,5:9,10-disecoandrosta-1(10),2-dien-4-oate (R04597, EC 1.13.11.25). Catalysed by 3,4-dihydroxy-9,10-secoandrosta-1,3,5(10)-triene-9,17-dione 4,5-dioxygenase: MMOR_11760, MMOR_26800.
- 3-Hydroxy-5,9,17-trioxo-4,5:9,10-disecoandrosta-1(10),2-dien-4-oate <=> 3-[(3aS,4S,7aS)-7a-Methyl-1,5-dioxo-octahydro-1H-inden-4-yl]propanoate. 3-Hydroxy-5,9,17-trioxo-4,5:9,10-disecoandrosta-1(10),2-dien-4-oate + H2O <=> 3-[(3aS,4S,7aS)-7a-Methyl-1,5-dioxo-octahydro-1H-inden-4-yl]propanoate + (2Z,4Z)-2-Hydroxyhexa-2,4-dienoate (R09883, EC 3.7.1.17). Catalysed by 4,5:9,10-diseco-3-hydroxy-5,9,17-trioxoandrosta-1(10),2-diene-4-oate hydrolase: MMOR_11750.
- 3-[(3aS,4S,7aS)-7a-Methyl-1,5-dioxo-octahydro-1H-inden-4-yl]propanoate <=> 3-[(3aS,4S,7aS)-7a-Methyl-1,5-dioxo-octahydro-1H-inden-4-yl]propanoyl-CoA. ATP + 3-[(3aS,4S,7aS)-7a-Methyl-1,5-dioxo-octahydro-1H-inden-4-yl]propanoate + CoA <=> AMP + Diphosphate + 3-[(3aS,4S,7aS)-7a-Methyl-1,5-dioxo-octahydro-1H-inden-4-yl]propanoyl-CoA (R10769, EC 6.2.1.41). Catalysed by HIP---CoA ligase: fadD3 (MMOR_11950), MMOR_24330.
- Thymine <=> Thymidine. Thymidine + Orthophosphate <=> Thymine + 2-Deoxy-D-ribose 1-phosphate (R01570, EC 2.4.2.4). Catalysed by thymidine phosphorylase: deoA (MMOR_51950).
- dTTP <=> dTMP. dTTP + H2O <=> dTMP + Diphosphate (R11323, EC 3.6.1.9, 3.6.1.-). Catalysed by nucleoside triphosphate diphosphatase: mazG; nucleoside triphosphate pyrophosphatase: MMOR_51380.
- Thymidine <=> dTMP. dTMP + H2O <=> Thymidine + Orthophosphate (R01569, EC 3.1.3.5). Catalysed by 5'-nucleotidase: MMOR_42660.
- Toluene <=> 4-Cresol. Toluene + NADH + H+ + Oxygen <=> 4-Cresol + NAD+ + H2O (R05666, EC 1.14.13.236). Catalysed by toluene monooxygenase system protein A: MMOR_05370; toluene monooxygenase system protein B: MMOR_05360; toluene monooxygenase system ferredoxin subunit: MMOR_05350; toluene monooxygenase system protein D: MMOR_05340; toluene monooxygenase system protein E: MMOR_05330.
- 7,8-Diaminononanoate <=> 8-Amino-7-(carboxyamino)nonanoate. 7,8-Diaminononanoate + CO2 <=> 8-Amino-7-(carboxyamino)nonanoate (R12933, EC 6.3.3.3). Catalysed by dethiobiotin synthetase: bioD.
- Pimeloyl-CoA <=> 6-Carboxyhex-2-enoyl-CoA. Pimeloyl-CoA + NAD+ <=> 6-Carboxyhex-2-enoyl-CoA + NADH + H+ (R05311, EC 1.3.1.62). Catalysed by pimeloyl-CoA dehydrogenase small subunit: MMOR_45240.
- 3-Hydroxypimeloyl-CoA <=> 3-Oxopimeloyl-CoA. 3-Hydroxypimeloyl-CoA + NAD+ <=> 3-Oxopimeloyl-CoA + NADH + H+ (R05305, EC 1.1.1.35). Catalysed by 3-hydroxyacyl-CoA dehydrogenase / enoyl-CoA hydratase / 3-hydroxybutyryl-CoA epimerase: MMOR_14380.
- 3-Oxopimeloyl-CoA <=> Glutaryl-CoA. 3-Oxopimeloyl-CoA + CoA <=> Glutaryl-CoA + Acetyl-CoA (R05586, EC 2.3.1.16). Catalysed by acetyl-CoA acyltransferase: MMOR_10290, ltp1_1, MMOR_19870, MMOR_23450, ltp1_2, MMOR_38630, MMOR_45040.
- Biotin <=> Biotinyl-5'-AMP. ATP + Biotin <=> Diphosphate + Biotinyl-5'-AMP (R01074, EC 6.3.4.15). Catalysed by BirA family transcriptional regulator, biotin operon repressor / biotin---[acetyl-CoA-carboxylase] ligase: birA (MMOR_51350).
- Biotinyl-5'-AMP <=> Holo-[carboxylase]. Biotinyl-5'-AMP + Apo-[carboxylase] <=> AMP + Holo-[carboxylase] (R05145, EC 6.3.4.15). Catalysed by BirA family transcriptional regulator, biotin operon repressor / biotin---[acetyl-CoA-carboxylase] ligase: birA.
- Urea-1-carboxylate <=> CO2. Urea-1-carboxylate + H2O <=> 2 CO2 + 2 Ammonia (R00005, EC 3.5.1.54). Catalysed by allophanate hydrolase: MMOR_33510.
- Urea <=> HCO3-. Urea + 2 H2O <=> HCO3- + 2 Ammonia (R13420, EC 3.5.1.5). Catalysed by urease subunit alpha: ureC (MMOR_33140); urease subunit beta: ureB (MMOR_33130); urease subunit gamma: ureA (MMOR_33120).
- HCO3- <=> CO2. HCO3- + H+ <=> CO2 + H2O (R10092, EC 4.2.1.1). Catalysed by carbonic anhydrase: MMOR_05380, mtcA2 (MMOR_11490), MMOR_21780.
- ADP-glucose <=> alpha-Maltose 1-phosphate. ADP-glucose + D-Glucose 1-phosphate <=> ADP + alpha-Maltose 1-phosphate (R11530, EC 2.4.1.342). Catalysed by alpha-maltose-1-phosphate synthase: MMOR_20850.
- alpha-Maltose 1-phosphate <=> Amylose. alpha-Maltose 1-phosphate + Amylose(n) <=> Orthophosphate + Amylose(n+2) (R09994, EC 2.4.99.16). Catalysed by starch synthase (maltosyl-transferring): glgE (MMOR_22430).
- Starch <=> Dextrin. Starch <=> Dextrin + Maltose (R02112, EC 3.2.1.1, 3.2.1.133). Catalysed by cyclomaltodextrinase / maltogenic alpha-amylase / neopullulanase: MMOR_33420; maltose alpha-D-glucosyltransferase / alpha-amylase: treS (MMOR_06690).
- Cyclomaltodextrin <=> Maltodextrin. Cyclomaltodextrin + H2O <=> Maltodextrin (R03122, EC 3.2.1.54). Catalysed by cyclomaltodextrinase / maltogenic alpha-amylase / neopullulanase: MMOR_33420.
- Maltodextrin <=> Maltose. Maltodextrin + H2O <=> Maltose (R11262, EC 3.2.1.1, 3.2.1.133). Catalysed by cyclomaltodextrinase / maltogenic alpha-amylase / neopullulanase: MMOR_33420; maltose alpha-D-glucosyltransferase / alpha-amylase: treS.
- Maltose <=> D-Glucose. Maltose + H2O <=> 2 D-Glucose (R00028, EC 3.2.1.20). Catalysed by alpha-glucosidase: MMOR_25440.
- Maltose <=> alpha,alpha-Trehalose (R01557, EC 5.4.99.16). Catalysed by maltose alpha-D-glucosyltransferase / alpha-amylase: treS.
- Maltose <=> D-Glucose. Amylose + n D-Glucose <=> n Maltose (R05196, EC 2.4.1.25). Catalysed by 4-alpha-glucanotransferase: malQ.
- Maltose <=> alpha-Maltose 1-phosphate. ATP + Maltose <=> ADP + alpha-Maltose 1-phosphate (R09945, EC 2.7.1.175). Catalysed by maltokinase: mak (MMOR_06700).
- 4a-Hydroxytetrahydrobiopterin <=> Dihydrobiopterin. 4a-Hydroxytetrahydrobiopterin <=> Dihydrobiopterin + H2O (R04734, EC 4.2.1.96). Catalysed by 4a-hydroxytetrahydrobiopterin dehydratase: MMOR_20430.
- Tetrahydrobiopterin <=> 7,8-Dihydrobiopterin. Tetrahydrobiopterin + NADP+ <=> 7,8-Dihydrobiopterin + NADPH + H+ (R11765, EC 1.5.1.3). Catalysed by dihydrofolate reductase: folA.
- Naringenin <=> Naringenin 7-O-beta-D-glucoside. Naringenin 7-O-beta-D-glucoside + H2O <=> Naringenin + beta-D-Glucose (R13081, EC 3.2.1.21). Catalysed by beta-glucosidase: MMOR_08740.
- Tyramine <=> 4-Hydroxyphenylacetaldehyde. Tyramine + H2O + Oxygen <=> 4-Hydroxyphenylacetaldehyde + Ammonia + Hydrogen peroxide (R02382, EC 1.4.3.21, 1.4.3.4). Catalysed by monoamine oxidase: MMOR_08500, MMOR_49680, MMOR_55320; primary-amine oxidase: MMOR_35360, MMOR_42370.
- Trehalose dimycolate <=> Mycolic acid. Trehalose dimycolate + H2O <=> Mycolic acid + Trehalose monomycolate (R13279). Catalysed by trehalose dimycolate hydrolase: MMOR_53310.
- 1,3-Diaminopropane <=> 3-Aminopropanal. 1,3-Diaminopropane + Oxygen + H2O <=> 3-Aminopropanal + Ammonia + Hydrogen peroxide (R03139, EC 1.4.3.21). Catalysed by primary-amine oxidase: MMOR_35360, MMOR_42370.
- (S)-4-Hydroxymandelonitrile <=> Dhurrin. Dhurrin + H2O <=> (S)-4-Hydroxymandelonitrile + beta-D-Glucose (R10035, EC 3.2.1.21). Catalysed by beta-glucosidase: MMOR_08740.
- Galactosylceramide <=> Sulfatide. Sulfatide + H2O <=> Galactosylceramide + Sulfate (R04856, EC 3.1.6.1). Catalysed by arylsulfatase: MMOR_18310.
- Reduced FMN <=> Dimethylbenzimidazole. Reduced FMN + Oxygen <=> Dimethylbenzimidazole + D-Erythrose 4-phosphate + H2O (R09083, EC 1.13.11.79). Catalysed by 5,6-dimethylbenzimidazole synthase: MMOR_11630.
- S-(Hydroxymethyl)glutathione <=> S-Formylglutathione. S-(Hydroxymethyl)glutathione + NAD+ <=> S-Formylglutathione + NADH + H+ (R06983, EC 1.1.1.284). Catalysed by S-(hydroxymethyl)glutathione dehydrogenase / alcohol dehydrogenase: MMOR_13160.
- Methylamine <=> N-Methyl-L-glutamate. Methylamine + L-Glutamate <=> Ammonia + N-Methyl-L-glutamate (R01586, EC 2.1.1.21). Catalysed by methylamine---glutamate N-methyltransferase subunit A: MMOR_09120; methylamine---glutamate N-methyltransferase subunit B: MMOR_09110; methylamine---glutamate N-methyltransferase subunit C: MMOR_09100.
- Trimethylamine N-oxide <=> Dimethylamine. Trimethylamine N-oxide <=> Dimethylamine + Formaldehyde (R02512, EC 4.1.2.32). Catalysed by trimethylamine-oxide aldolase: MMOR_34880.
- Trimethylamine <=> Trimethylamine N-oxide. Trimethylamine + NADPH + H+ + Oxygen <=> Trimethylamine N-oxide + NADP+ + H2O (R05623, EC 1.14.13.148). Catalysed by trimethylamine monooxygenase: MMOR_34870.
- Methyl acetate <=> Acetate. Methyl acetate + H2O <=> Acetate + Methanol (R10705, EC 3.1.1.114). Catalysed by methyl acetate hydrolase: MMOR_55520, MMOR_55600.
- Molybdoenzyme molybdenum cofactor <=> Guanylyl molybdenum cofactor. Molybdoenzyme molybdenum cofactor + GTP <=> Guanylyl molybdenum cofactor + Diphosphate (R11581, EC 2.7.7.77). Catalysed by molybdenum cofactor guanylyltransferase: mobA (MMOR_26180).
- Dopamine <=> 3,4-Dihydroxyphenylacetaldehyde. Dopamine + H2O + Oxygen <=> 3,4-Dihydroxyphenylacetaldehyde + Ammonia + Hydrogen peroxide (R04300, EC 1.4.3.21, 1.4.3.4). Catalysed by monoamine oxidase: MMOR_08500, MMOR_49680, MMOR_55320; primary-amine oxidase: MMOR_35360, MMOR_42370.
- Dopamine <=> 3-Methoxytyramine. S-Adenosyl-L-methionine + Dopamine <=> S-Adenosyl-L-homocysteine + 3-Methoxytyramine (R04301, EC 2.1.1.6). Catalysed by catechol O-methyltransferase: MMOR_31890.
- 3-Methoxytyramine <=> 3-Methoxy-4-hydroxyphenylacetaldehyde. 3-Methoxytyramine + H2O + Oxygen <=> 3-Methoxy-4-hydroxyphenylacetaldehyde + Hydrogen peroxide + Ammonia (R04890, EC 1.4.3.4). Catalysed by monoamine oxidase: MMOR_08500, MMOR_49680, MMOR_55320.
- Homovanillate <=> 3,4-Dihydroxyphenylacetate. S-Adenosyl-L-methionine + 3,4-Dihydroxyphenylacetate <=> S-Adenosyl-L-homocysteine + Homovanillate (R03304, EC 2.1.1.6). Catalysed by catechol O-methyltransferase: MMOR_31890.
- 5-Oxoproline <=> L-Glutamate. ATP + 5-Oxoproline + 2 H2O <=> ADP + Orthophosphate + L-Glutamate (R00251, EC 3.5.2.9). Catalysed by 5-oxoprolinase (ATP-hydrolysing) subunit A: MMOR_11620.
- Propanoate <=> Propanoyl-CoA. ATP + Propanoate + CoA <=> ADP + Orthophosphate + Propanoyl-CoA (R00920, EC 6.2.1.13). Catalysed by acetate---CoA ligase (ADP-forming): MMOR_00890, MMOR_19940, MMOR_59120.
- Propanoate <=> Propanoyl-CoA. ATP + Propanoate + CoA <=> AMP + Diphosphate + Propanoyl-CoA (R00925, EC 6.2.1.1, 6.2.1.17). Catalysed by acetyl-CoA synthetase: MMOR_10820; propionyl-CoA synthetase: MMOR_17200.
- Propanoate <=> Propanoyl phosphate. ATP + Propanoate <=> ADP + Propanoyl phosphate (R01353, EC 2.7.2.1). Catalysed by acetate kinase: ackA.
- D-Tagatose 6-phosphate <=> D-Tagatose 1,6-bisphosphate. D-Tagatose 6-phosphate + ATP <=> D-Tagatose 1,6-bisphosphate + ADP (R03236, EC 2.7.1.11). Catalysed by 6-phosphofructokinase 2: pfkB; ATP-dependent phosphofructokinase / diphosphate-dependent phosphofructokinase: pfkA.
- D-Tagatose 6-phosphate <=> D-Tagatose 1,6-bisphosphate. CTP + D-Tagatose 6-phosphate <=> CDP + D-Tagatose 1,6-bisphosphate (R03237, EC 2.7.1.11). Catalysed by 6-phosphofructokinase 2: pfkB.
- D-Tagatose 6-phosphate <=> D-Tagatose 1,6-bisphosphate. UTP + D-Tagatose 6-phosphate <=> UDP + D-Tagatose 1,6-bisphosphate (R03238, EC 2.7.1.11). Catalysed by 6-phosphofructokinase 2: pfkB.
- D-Tagatose 6-phosphate <=> D-Tagatose 1,6-bisphosphate. ITP + D-Tagatose 6-phosphate <=> IDP + D-Tagatose 1,6-bisphosphate (R03239, EC 2.7.1.11). Catalysed by 6-phosphofructokinase 2: pfkB.
- myo-Inositol 4-phosphate <=> myo-Inositol. myo-Inositol 4-phosphate + H2O <=> myo-Inositol + Orthophosphate (R01186, EC 3.1.3.25). Catalysed by myo-inositol-1(or 4)-monophosphatase: impA, MMOR_39990.
- 4-Aminobutyraldehyde <=> 4-Aminobutanoate. 4-Aminobutyraldehyde + NADP+ + H2O <=> 4-Aminobutanoate + NADPH + H+ (R01986, EC 1.2.1.3). Catalysed by aldehyde dehydrogenase (NAD+): MMOR_00860, MMOR_01960, MMOR_03080, MMOR_06070, aldA_1, MMOR_15470, MMOR_19120, MMOR_24100, MMOR_28260, MMOR_32470, MMOR_38730, MMOR_42090, MMOR_42800, MMOR_44880, MMOR_45540, aldA_2, MMOR_47150, MMOR_58300.
- 4-Aminobutyraldehyde <=> 4-Aminobutanoate. 4-Aminobutyraldehyde + NAD+ + H2O <=> 4-Aminobutanoate + NADH + H+ (R02549, EC 1.2.1.3). Catalysed by aldehyde dehydrogenase (NAD+): MMOR_00860, MMOR_01960, MMOR_03080, MMOR_06070, aldA_1, MMOR_15470, MMOR_19120, MMOR_24100, MMOR_28260, MMOR_32470, MMOR_38730, MMOR_42090, MMOR_42800, MMOR_44880, MMOR_45540, aldA_2, MMOR_47150, MMOR_58300.
- N-Methylputrescine <=> 1-Methylpyrrolinium. N-Methylputrescine + Oxygen + H+ <=> 1-Methylpyrrolinium + Hydrogen peroxide + Ammonia (R04027, EC 1.4.3.21). Catalysed by primary-amine oxidase: MMOR_35360, MMOR_42370.
- Spermidine <=> Putrescine. Spermidine + Oxygen + H2O <=> Putrescine + 3-Aminopropanal + Hydrogen peroxide (R09077, EC 1.5.3.17). Catalysed by polyamine oxidase: MMOR_21900.
- L-Noradrenaline <=> 3,4-Dihydroxymandelaldehyde. L-Noradrenaline + H2O + Oxygen <=> 3,4-Dihydroxymandelaldehyde + Ammonia + Hydrogen peroxide (R02532, EC 1.4.3.4). Catalysed by monoamine oxidase: MMOR_08500, MMOR_49680, MMOR_55320.
- 3,4-Dihydroxymandelaldehyde <=> L-Adrenaline. L-Adrenaline + H2O + Oxygen <=> 3,4-Dihydroxymandelaldehyde + Methylamine + Hydrogen peroxide (R02919, EC 1.4.3.4). Catalysed by monoamine oxidase: MMOR_08500, MMOR_49680, MMOR_55320.
- L-Adrenaline <=> L-Metanephrine. S-Adenosyl-L-methionine + L-Adrenaline <=> S-Adenosyl-L-homocysteine + L-Metanephrine (R02920, EC 2.1.1.6). Catalysed by catechol O-methyltransferase: MMOR_31890.
- L-Metanephrine <=> 3-Methoxy-4-hydroxyphenylglycolaldehyde. L-Metanephrine + H2O + Oxygen <=> 3-Methoxy-4-hydroxyphenylglycolaldehyde + Hydrogen peroxide + Methylamine (R04894, EC 1.4.3.4). Catalysed by monoamine oxidase: MMOR_08500, MMOR_49680, MMOR_55320.
- 3,4-Dihydroxymandelaldehyde <=> 3,4-Dihydroxyphenylethyleneglycol. 3,4-Dihydroxyphenylethyleneglycol + NAD+ <=> 3,4-Dihydroxymandelaldehyde + NADH + H+ (R04880, EC 1.1.1.1). Catalysed by alcohol dehydrogenase: MMOR_60330; S-(hydroxymethyl)glutathione dehydrogenase / alcohol dehydrogenase: MMOR_13160; alcohol dehydrogenase, propanol-preferring: adhA, MMOR_55990, MMOR_60530.
- 3,4-Dihydroxyphenylethyleneglycol <=> 3-Methoxy-4-hydroxyphenylethyleneglycol. S-Adenosyl-L-methionine + 3,4-Dihydroxyphenylethyleneglycol <=> S-Adenosyl-L-homocysteine + 3-Methoxy-4-hydroxyphenylethyleneglycol (R04881, EC 2.1.1.6). Catalysed by catechol O-methyltransferase: MMOR_31890.
- 3,4-Dihydroxymandelate <=> 3-Methoxy-4-hydroxymandelate. S-Adenosyl-L-methionine + 3,4-Dihydroxymandelate <=> S-Adenosyl-L-homocysteine + 3-Methoxy-4-hydroxymandelate (R04887, EC 2.1.1.6). Catalysed by catechol O-methyltransferase: MMOR_31890.
- L-Noradrenaline <=> L-Normetanephrine. S-Adenosyl-L-methionine + L-Noradrenaline <=> S-Adenosyl-L-homocysteine + L-Normetanephrine (R02534, EC 2.1.1.6). Catalysed by catechol O-methyltransferase: MMOR_31890.
- L-Normetanephrine <=> 3-Methoxy-4-hydroxyphenylglycolaldehyde. L-Normetanephrine + H2O + Oxygen <=> 3-Methoxy-4-hydroxyphenylglycolaldehyde + Ammonia + Hydrogen peroxide (R04893, EC 1.4.3.4). Catalysed by monoamine oxidase: MMOR_08500, MMOR_49680, MMOR_55320.
- L-Glutamate 5-semialdehyde <=> L-Glutamate. L-Glutamate 5-semialdehyde + NAD+ + H2O <=> L-Glutamate + NADH + H+ (R00245, EC 1.2.1.88). Catalysed by 1-pyrroline-5-carboxylate dehydrogenase: pruA.
- 3'-Phosphoadenylyl sulfate <=> Adenylyl sulfate. 3'-Phosphoadenylyl sulfate + H2O <=> Adenylyl sulfate + Orthophosphate (R00508, EC 3.1.3.7). Catalysed by 3'(2'), 5'-bisphosphate nucleotidase: MMOR_21820, MMOR_36250; bifunctional oligoribonuclease and PAP phosphatase NrnA: MMOR_41100.
- UDP-L-arabinose <=> UDP-L-arabinofuranose (R09009, EC 5.4.99.9). Catalysed by UDP-galactopyranose mutase: glf.
- sn-Glycerol 3-phosphate <=> Glycerol. sn-Glycerol 3-phosphate + H2O <=> Glycerol + Orthophosphate (R00841, EC 3.1.3.21). Catalysed by glycerol-1-phosphatase: MMOR_31770.
- sn-Glycerol 3-phosphate <=> Glycerone phosphate. sn-Glycerol 3-phosphate + NAD+ <=> Glycerone phosphate + NADH + H+ (R00842, EC 1.1.1.94). Catalysed by glycerol-3-phosphate dehydrogenase (NAD(P)+): gpsA (MMOR_43450), gpsA2 (MMOR_56850).
- sn-Glycerol 3-phosphate <=> Glycerone phosphate. sn-Glycerol 3-phosphate + NADP+ <=> Glycerone phosphate + NADPH + H+ (R00844, EC 1.1.1.94). Catalysed by glycerol-3-phosphate dehydrogenase (NAD(P)+): gpsA, gpsA2.
- sn-Glycerol 3-phosphate <=> Glycerol. ATP + Glycerol <=> ADP + sn-Glycerol 3-phosphate (R00847, EC 2.7.1.30). Catalysed by glycerol kinase: glpK (MMOR_09370), MMOR_26510.
- sn-Glycerol 3-phosphate <=> Glycerone phosphate. sn-Glycerol 3-phosphate + FAD <=> Glycerone phosphate + FADH2 (R00848, EC 1.1.5.3). Catalysed by glycerol-3-phosphate dehydrogenase: MMOR_26500, glpD1 (MMOR_29410), glpD2 (MMOR_51770).
- Acylglycerone phosphate <=> O-Alkylglycerone phosphate. Acylglycerone phosphate + Long-chain alcohol <=> O-Alkylglycerone phosphate + Long-chain acid anion (R04311, EC 2.5.1.26). Catalysed by alkyldihydroxyacetonephosphate synthase: MMOR_29390.
- 1,2-Diacyl-sn-glycerol <=> Phosphatidate. ATP + 1,2-Diacyl-sn-glycerol <=> ADP + Phosphatidate (R02240, EC 2.7.1.107). Catalysed by diacylglycerol kinase (ATP): MMOR_29380.
- N-Acetyl-D-glucosamine 6-phosphate <=> D-Glucosamine 6-phosphate. N-Acetyl-D-glucosamine 6-phosphate + H2O <=> D-Glucosamine 6-phosphate + Acetate (R02059, EC 3.5.1.25). Catalysed by N-acetylglucosamine-6-phosphate deacetylase: nagA (MMOR_46390).
- CDP-diacylglycerol <=> Phosphatidylglycerophosphate. CDP-diacylglycerol + sn-Glycerol 3-phosphate <=> CMP + Phosphatidylglycerophosphate (R01801, EC 2.7.8.5). Catalysed by CDP-diacylglycerol---glycerol-3-phosphate 3-phosphatidyltransferase: pgsA (MMOR_40640).
- CDP-diacylglycerol + Phosphatidylglycerol <=> Cardiolipin. Phosphatidylglycerol + CDP-diacylglycerol <=> Cardiolipin + CMP (R02030, EC 2.7.8.41). Catalysed by cardiolipin synthase (CMP-forming): MMOR_32900.
- D-Glucose 6-phosphate <=> D-Glucose. ATP + D-Glucose <=> ADP + D-Glucose 6-phosphate (R00299, EC 2.7.1.2). Catalysed by glucokinase: MMOR_54670.
- D-Glucose 6-phosphate <=> D-Fructose 6-phosphate (R00771, EC 5.3.1.9). Catalysed by glucose-6-phosphate isomerase: pgi.
- D-Glucose 6-phosphate <=> 1D-myo-Inositol 3-phosphate (R07324, EC 5.5.1.4). Catalysed by myo-inositol-1-phosphate synthase: MMOR_04200.
- Glutathione <=> Cys-Gly. Glutathione + H2O <=> Cys-Gly + L-Glutamate (R00494, EC 3.4.19.13). Catalysed by gamma-glutamyltranspeptidase / glutathione hydrolase: ggt (MMOR_37860).
- Cys-Gly <=> Glycine + L-Cysteine. Cys-Gly + H2O <=> L-Cysteine + Glycine (R00899, EC 3.4.11.1, 3.4.11.2). Catalysed by leucyl aminopeptidase: pepA (MMOR_30100); aminopeptidase N: pepN (MMOR_25500).
- Glutathione <=> (5-L-Glutamyl)-L-amino acid. Glutathione + L-Amino acid <=> Cys-Gly + (5-L-Glutamyl)-L-amino acid (R01262, EC 2.3.2.2). Catalysed by gamma-glutamyltranspeptidase / glutathione hydrolase: ggt.
- R-S-Glutathione <=> R-S-Cysteinylglycine. R-S-Glutathione + H2O <=> R-S-Cysteinylglycine + L-Glutamate (R03916, EC 2.3.2.2). Catalysed by gamma-glutamyltranspeptidase / glutathione hydrolase: ggt.
- R-S-Cysteinylglycine <=> S-Substituted L-cysteine. R-S-Cysteinylglycine + H2O <=> S-Substituted L-cysteine + Glycine (R04951, EC 3.4.11.1, 3.4.11.2). Catalysed by leucyl aminopeptidase: pepA; aminopeptidase N: pepN.
- Glutathione disulfide <=> Glutathione. Hydrogen peroxide + 2 Glutathione <=> Glutathione disulfide + 2 H2O (R00274, EC 1.11.1.9). Catalysed by glutathione peroxidase: MMOR_13440.
- L-Fuculose 1-phosphate <=> Glycerone phosphate. L-Fuculose 1-phosphate <=> Glycerone phosphate + (S)-Lactaldehyde (R02262, EC 4.1.2.17). Catalysed by L-fuculose-phosphate aldolase: fucA.
- Nitroalkane <=> Nitrite. Ethylnitronate + Oxygen + Reduced FMN <=> Acetaldehyde + Nitrite + FMN + H2O (R00025, EC 1.13.12.16). Catalysed by nitronate monooxygenase: MMOR_21890, MMOR_45860, MMOR_51650.
- Peptide <=> L-Proline. Peptide + H2O <=> L-Proline + Peptide (R00135, EC 3.4.11.5). Catalysed by proline iminopeptidase: MMOR_21640.
- L-Asparagine <=> L-Aspartate. L-Asparagine + H2O <=> L-Aspartate + Ammonia (R00485, EC 3.5.1.1). Catalysed by L-asparaginase: MMOR_21280, ansA (MMOR_37040).
- Nitrile <=> Ammonia. Nitrile + 2 H2O <=> Carboxylate + Ammonia (R00540, EC 3.5.5.1). Catalysed by nitrilase: MMOR_47320.
- L-Asparagine <=> L-Aspartate. ATP + L-Aspartate + L-Glutamine + H2O <=> AMP + Diphosphate + L-Asparagine + L-Glutamate (R00578, EC 6.3.5.4). Catalysed by asparagine synthase (glutamine-hydrolysing): asnB_1 (MMOR_30220), asnB_2 (MMOR_41410), asnB_3 (MMOR_55470).
- ITP <=> IMP. ITP + H2O <=> IMP + Diphosphate (R00720, EC 3.6.1.66). Catalysed by XTP/dITP diphosphohydrolase: rdgB; XTP/dITP diphosphohydrolase: rdgB, mazG.
- ITP <=> IDP. ATP + IDP <=> ADP + ITP (R00722, EC 2.7.4.6). Catalysed by nucleoside-diphosphate kinase: ndk.
- Ethanol <=> Acetaldehyde. Ethanol + NADP+ <=> Acetaldehyde + NADPH + H+ (R00746, EC 1.1.1.2). Catalysed by alcohol dehydrogenase (NADP+): adhC2 (MMOR_44230).
- Ethanol <=> Acetaldehyde. Ethanol + NAD+ <=> Acetaldehyde + NADH + H+ (R00754, EC 1.1.1.1). Catalysed by alcohol dehydrogenase: MMOR_60330; S-(hydroxymethyl)glutathione dehydrogenase / alcohol dehydrogenase: MMOR_13160; alcohol dehydrogenase, propanol-preferring: adhA, MMOR_55990, MMOR_60530.
- Mannitol <=> D-Fructose. Mannitol + NAD+ <=> D-Fructose + NADH + H+ (R00868, EC 1.1.1.67). Catalysed by mannitol 2-dehydrogenase: MMOR_15830.
- D-Sorbitol <=> D-Fructose. D-Sorbitol + NAD+ <=> D-Fructose + NADH + H+ (R00875, EC 1.1.1.14). Catalysed by L-iditol 2-dehydrogenase: MMOR_15840.
- Dolichyl phosphate D-mannose <=> GDP-mannose + Dolichyl phosphate. GDP-mannose + Dolichyl phosphate <=> GDP + Dolichyl phosphate D-mannose (R01009, EC 2.4.1.83). Catalysed by dolichol-phosphate mannosyltransferase: ppm1 (MMOR_35470), MMOR_59980.
- D-Ribose <=> D-Ribose 5-phosphate. ATP + D-Ribose <=> ADP + D-Ribose 5-phosphate (R01051, EC 2.7.1.15). Catalysed by ribokinase: rbsK (MMOR_26450).
- Butanal <=> Butanoyl-CoA. Butanal + CoA + NAD+ <=> Butanoyl-CoA + NADH + H+ (R01172, EC 1.2.1.10). Catalysed by acetaldehyde dehydrogenase: mhpF.
- O-Acetyl-L-homoserine <=> L-Homocysteine. O-Acetyl-L-homoserine + Hydrogen sulfide <=> L-Homocysteine + Acetate (R01287, EC 2.5.1.49). Catalysed by O-acetylhomoserine (thiol)-lyase: MMOR_52200.
- Acyl-[acyl-carrier protein] <=> trans-2,3-Dehydroacyl-[acyl-carrier protein]. Acyl-[acyl-carrier protein] + NADP+ <=> trans-2,3-Dehydroacyl-[acyl-carrier protein] + NADPH + H+ (R01404, EC 1.3.1.104). Catalysed by enoyl-[acyl-carrier protein] reductase III: fabL.
- Cob(I)alamin <=> Cobamide coenzyme. ATP + Cob(I)alamin <=> Triphosphate + Cobamide coenzyme (R01492, EC 2.5.1.17). Catalysed by cob(I)alamin adenosyltransferase: MMOR_22290; cob(I)alamin adenosyltransferase: cobO.
- Deoxycytidine <=> dCMP. dCMP + H2O <=> Deoxycytidine + Orthophosphate (R01664, EC 3.1.3.5). Catalysed by 5'-nucleotidase: MMOR_42660.
- Pyridoxal <=> Pyridoxine. Pyridoxine + NADP+ <=> Pyridoxal + NADPH + H+ (R01708, EC 1.1.1.65). Catalysed by pyridoxine 4-dehydrogenase: MMOR_09380, MMOR_39430.
- Pyridoxal <=> Pyridoxamine. Pyridoxamine + H2O + Oxygen <=> Pyridoxal + Ammonia + Hydrogen peroxide (R01710, EC 1.4.3.5). Catalysed by pyridoxamine 5'-phosphate oxidase: pdxH.
- Pyridoxal <=> Pyridoxine. Pyridoxine + Oxygen <=> Pyridoxal + Hydrogen peroxide (R01711, EC 1.4.3.5). Catalysed by pyridoxamine 5'-phosphate oxidase: pdxH.
- (R)-S-Lactoylglutathione <=> (R)-Lactate. (R)-S-Lactoylglutathione + H2O <=> Glutathione + (R)-Lactate (R01736, EC 3.1.2.6). Catalysed by hydroxyacylglutathione hydrolase: MMOR_25750, MMOR_39030.
- O-Acetyl-L-homoserine <=> L-Homoserine. Acetyl-CoA + L-Homoserine <=> CoA + O-Acetyl-L-homoserine (R01776, EC 2.3.1.31). Catalysed by homoserine O-acetyltransferase/O-succinyltransferase: metX.

This pathway is Metabolic pathways - Mycolicibacterium moriokaense.
KEGG pathway mmor01100
